N10-formyl-tetrahydrofolate biosynthesis in an organism or community that the file does not name
Subsystem of Model Exported from COBRA Toolbox (duartetorreserick/Genome-scale_metabolic_reconstruction), a genome-scale metabolic model of an organism or community that the file does not name. It holds 4 reactions and 13 genes.
The model file names no subsystems; reactions are grouped by the subsystem or pathway that their identifiers have in BiGG, VMH, KEGG or MetaCyc, so a group may be only a fragment of its pathway.

1. 5,10-Methylenetetrahydrofolate:glycine hydroxymethyltransferase (GLYOHMETRANS-RXN), EC 2.1.2.1
   a tetrahydrofolate + L-serine <=> H2O + glycine + a 5,10-methylenetetrahydrofolate  (cytosol)
   Genes: G_PHVUL.003G286600 or G_PHVUL.003G051100 or G_PHVUL.009G026400 or G_PHVUL.008G184200 or G_PHVUL.001G266600 or G_PHVUL.006G216000 or G_PHVUL.006G168300 or G_PHVUL.002G313300

2. glycine synthase (GCVMULTI-RXN), EC 1.4.1.-
   a tetrahydrofolate + NAD+ + glycine => NADH + CO2 + ammonium + a 5,10-methylenetetrahydrofolate  (cytosol)
   Genes: G_PHVUL.003G122000 or G_PHVUL.007G233300

3. 5,10-methylenetetrahydrofolate:NADP+ oxidoreductase (METHYLENETHFDEHYDROG-NADP-RXN), EC 1.5.1.5
   NADP+ + a 5,10-methylenetetrahydrofolate <=> NADPH + a 5,10-methenyltetrahydrofolate  (cytosol)
   Genes: G_PHVUL.010G060500 or G_PHVUL.008G068000 or G_PHVUL.001G205500

4. 5,10-Methenyltetrahydrofolate 5-hydrolase(decyclizing) (METHENYLTHFCYCLOHYDRO-RXN), EC 3.5.4.9
   H2O + a 5,10-methenyltetrahydrofolate <=> H+ + an N10-formyltetrahydrofolate  (cytosol)
   Genes: G_PHVUL.010G060500 or G_PHVUL.008G068000 or G_PHVUL.001G205500

Genes: G_PHVUL.003G122000, G_PHVUL.007G233300, G_PHVUL.010G060500, G_PHVUL.008G068000, G_PHVUL.001G205500, G_PHVUL.003G286600, G_PHVUL.003G051100, G_PHVUL.009G026400, G_PHVUL.008G184200, G_PHVUL.001G266600, G_PHVUL.006G216000, G_PHVUL.006G168300, G_PHVUL.002G313300